One subsystem of Phycisphaera-mikurensis (paromita98/RECONSTRUCTION-OF-GENOME-SCALE-METABOLIC-MODEL), a genome-scale metabolic model of Phycisphaera mikurensis: 10 reactions and 1 gene.

1. Acetamide amidohydrolase, EC 3.5.1.4
   H2O + Acetamide => NH3 + Acetate  (cytosol)

2. L-Tryptophan:2-oxoglutarate aminotransferase, EC 2.6.1.1, 2.6.1.57, 2.6.1.27
   2-Oxoglutarate + L-Tryptophan <=> L-Glutamate + Indolepyruvate  (cytosol)
   Genes: NC_017080_1_2456569_2455376

3. 5-Hydroxy-L-tryptophan:2-oxoglutarate aminotransferase, EC 2.6.1.1, 2.6.1.57, 2.6.1.27
   2-Oxoglutarate + 5-Hydroxy-L-tryptophan <=> L-Glutamate + 5-Hydroxyindolepyruvate  (cytosol)
   Genes: NC_017080_1_2456569_2455376

4. 2-phenylacetamide amidohydrolase, EC 3.5.1.4
   H+ + H2O + 2-Phenylacetamide => NH3 + PACT  (cytosol)

5. Indole-3-acetamide amidohydrolase, EC 3.5.1.4
   H2O + Indole-3-acetamide => NH3 + Indoleacetate  (cytosol)

6. 4-Guanidinobutanamide amidohydrolase, EC 3.5.1.4
   H2O + 4-Guanidinobutanamide => NH3 + 4-Guanidinobutanoate  (cytosol)

7. AMID5, EC 3.5.1.4
   H2O + Acrylamide => NH3 + Acrylate  (cytosol)

8. Acylamide aminohydrolase, EC 3.5.1.4
   H2O + Benzamide => NH3 + Benzoate  (cytosol)

9. Monocarboxylic acid amide amidohydrolase, EC 3.5.1.4
   H2O + Monocarboxylic acid amide => NH3 + Carboxylic acid  (cytosol)

10. Nicotinamidase, EC 3.5.1.4
   H2O + Nicotinamide => NH3 + Niacin  (cytosol)

Subsystem: indole-3-acetate biosynthesis II